A KEGG organism pathway
Organism: Wolbachia endosymbiont of Cruorifilaria tuberocauda (Prokaryotes > Bacteria > Alphaproteobacteria > Wolbachia)
Projected from a reference pathway through KEGG orthologs, so not all of it need apply to this organism.

Reaction sequence 1
(1) 2-Oxoglutarate + Enzyme N6-(lipoyl)lysine => [Dihydrolipoyllysine-residue succinyltransferase] S-succinyldihydrolipoyllysine. 2-Oxoglutarate + Thiamin diphosphate <=> 3-Carboxy-1-hydroxypropyl-ThPP + CO2 (R00621, EC 1.2.4.2). Catalysed by 2-oxoglutarate dehydrogenase E1 component: GOY13_01640. Then: 3-Carboxy-1-hydroxypropyl-ThPP + Enzyme N6-(lipoyl)lysine <=> [Dihydrolipoyllysine-residue succinyltransferase] S-succinyldihydrolipoyllysine + Thiamin diphosphate (R03316, EC 1.2.4.2). Catalysed by 2-oxoglutarate dehydrogenase E1 component: GOY13_01640. Alternatively: 2-Oxoglutarate + Enzyme N6-(lipoyl)lysine <=> [Dihydrolipoyllysine-residue succinyltransferase] S-succinyldihydrolipoyllysine + CO2 (R01700, EC 1.2.4.2). Catalysed by 2-oxoglutarate dehydrogenase E1 component: GOY13_01640.
(2) [Dihydrolipoyllysine-residue succinyltransferase] S-succinyldihydrolipoyllysine <=> Succinyl-CoA + Enzyme N6-(dihydrolipoyl)lysine. Succinyl-CoA + Enzyme N6-(dihydrolipoyl)lysine <=> CoA + [Dihydrolipoyllysine-residue succinyltransferase] S-succinyldihydrolipoyllysine (R02570, EC 2.3.1.61). Catalysed by 2-oxoglutarate dehydrogenase E2 component (dihydrolipoamide succinyltransferase): odhB (GOY13_01075).
(3) Enzyme N6-(dihydrolipoyl)lysine <=> Enzyme N6-(lipoyl)lysine. Enzyme N6-(dihydrolipoyl)lysine + NAD+ <=> Enzyme N6-(lipoyl)lysine + NADH + H+ (R07618, EC 1.8.1.4). Catalysed by dihydrolipoyl dehydrogenase: lpdA (GOY13_02410), lpdA (GOY13_03275).
(4) Succinyl-CoA <=> Succinate. ATP + Succinate + CoA <=> ADP + Orthophosphate + Succinyl-CoA (R00405, EC 6.2.1.5). Catalysed by succinyl-CoA synthetase alpha subunit: sucD (GOY13_02305); succinyl-CoA synthetase beta subunit: sucC (GOY13_02310).
(5) Succinate <=> Fumarate. Quinone + Succinate <=> Hydroquinone + Fumarate (R02164, EC 1.3.5.1). Catalysed by succinate dehydrogenase flavoprotein subunit: GOY13_00330; succinate dehydrogenase iron-sulfur subunit: sdhB (GOY13_00245); succinate dehydrogenase cytochrome b subunit: sdhC (GOY13_01480); succinate dehydrogenase membrane anchor subunit: sdhD (GOY13_01485).
(6) Fumarate <=> (S)-Malate. (S)-Malate <=> Fumarate + H2O (R01082, EC 4.2.1.2). Catalysed by fumarate hydratase, class II: fumC (GOY13_00060).
(7) (S)-Malate <=> Oxaloacetate. (S)-Malate + NAD+ <=> Oxaloacetate + NADH + H+ (R00342, EC 1.1.1.37). Catalysed by malate dehydrogenase: mdh (GOY13_02670).

Reaction sequence 2
(1) Pyruvate + Thiamin diphosphate => 2-(alpha-Hydroxyethyl)thiamine diphosphate. Pyruvate + Thiamin diphosphate <=> 2-(alpha-Hydroxyethyl)thiamine diphosphate + CO2 (R00014, EC 1.2.4.1). Catalysed by pyruvate dehydrogenase E1 component subunit alpha: pdhA (GOY13_02105); pyruvate dehydrogenase E1 component subunit beta: GOY13_01990.
(2) 2-(alpha-Hydroxyethyl)thiamine diphosphate + Enzyme N6-(lipoyl)lysine <=> [Dihydrolipoyllysine-residue acetyltransferase] S-acetyldihydrolipoyllysine + Thiamin diphosphate (R03270, EC 1.2.4.1). Catalysed by pyruvate dehydrogenase E1 component subunit alpha: pdhA; pyruvate dehydrogenase E1 component subunit beta: GOY13_01990.
(3) [Dihydrolipoyllysine-residue acetyltransferase] S-acetyldihydrolipoyllysine <=> Acetyl-CoA + Enzyme N6-(dihydrolipoyl)lysine. Acetyl-CoA + Enzyme N6-(dihydrolipoyl)lysine <=> CoA + [Dihydrolipoyllysine-residue acetyltransferase] S-acetyldihydrolipoyllysine (R02569, EC 2.3.1.12). Catalysed by pyruvate dehydrogenase E2 component (dihydrolipoyllysine-residue acetyltransferase): GOY13_01035.
  Alternative to steps 1-3: Pyruvate => Acetyl-CoA. Pyruvate + CoA + NAD+ <=> Acetyl-CoA + CO2 + NADH + H+ (R00209, EC 1.2.1.104). Catalysed by pyruvate dehydrogenase E1 component subunit alpha: pdhA; pyruvate dehydrogenase E1 component subunit beta: GOY13_01990; dihydrolipoyl dehydrogenase: lpdA; pyruvate dehydrogenase E2 component (dihydrolipoyllysine-residue acetyltransferase): GOY13_01035.
(4) Enzyme N6-(dihydrolipoyl)lysine <=> Enzyme N6-(lipoyl)lysine. Reaction R07618 (lpdA), as in step 3 of reaction sequence 1.

Name of this pathway: Citrate cycle (TCA cycle) - Wolbachia endosymbiont of Cruorifilaria tuberocauda
KEGG pathway wet00020
Class: Metabolism > Carbohydrate metabolism

Modules complete in this genome
  Citrate cycle, second carbon oxidation, 2-oxoglutarate => oxaloacetate (M00011)
  Pyruvate oxidation, pyruvate => acetyl-CoA (M00307)
